Genome-scale model of Yarrowia lipolytica W29 (yhong075-sketch/iyali26_gem): Sulfur metabolism
Organism: Yarrowia lipolytica
7 reactions and 8 genes.

- ATP + sulphate => diphosphate + 5'-adenylyl sulfate in the cytoplasm. sulfate adenylyltransferase (EC 2.7.7.4), encoded by COBRAProtein634.
- ATP + 5'-adenylyl sulfate => ADP + 3'-phospho-5'-adenylyl sulfate in the cytoplasm. adenylyl-sulfate kinase (EC 2.7.1.25), encoded by COBRAProtein116.
- 3'-phospho-5'-adenylyl sulfate + TRX1 => 2 H+_p+1 + adenosine 3',5'-bismonophosphate + TRX1-disulphide + sulphite in the cytoplasm. phosphoadenylyl-sulfate reductase (thioredoxin) (EC 1.8.4.8), encoded by YALI1_F02309g and YALI1_B10635g.
- H2O + adenosine 3',5'-bismonophosphate + 4 H+_p+1 => phosphate + AMP in the cytoplasm. 3',5'-bisphosphate nucleotidase (EC 3.1.3.7), encoded by YALI1_F35109g.
- 2 H+_p+1 + 3 NADPH + sulphite => 3 H2O + 3 NADP(+)_C21H28N7O17P3 + hydrogen sulfide in the cytoplasm. sulfite reductase (NADPH2) (EC 1.8.1.2), encoded by YALI1_D14058g and YALI1_E19603g.
- H2O + 3'-phospho-5'-adenylyl sulfate => phosphate + 5'-adenylyl sulfate in the cytoplasm. 3'-Phospho-5'-adenylyl sulfate 3'-phosphohydrolase (EC 3.1.3.7), encoded by YALI1_F35109g.
- ADP + sulphate => phosphate + 5'-adenylyl sulfate in the cytoplasm. sulfate adenylyltransferase (ADP) (EC 2.7.7.5), encoded by YALI1_F37916g.